Pathway: Oxidative phosphorylation - Microbacterium sp. PAMC22086
KEGG pathway mipp00190
Organism: Microbacterium sp. PAMC22086 (Prokaryotes > Bacteria > Actinomycetota > Microbacterium)
Genes are placed on KEGG's reference pathway by orthology. The organism may not use every step.
Only part of this genome's gene assignments is listed here.
Class: Metabolism > Energy metabolism

Genes
* atpA (KY497_10100): F-type H+/Na+-transporting ATPase subunit alpha [K02111; EC 7.1.2.2, 7.2.2.1]
* atpD (KY497_10110): F-type H+/Na+-transporting ATPase subunit beta [K02112; EC 7.1.2.2, 7.2.2.1]

Modules complete in this genome
* F-type ATPase, prokaryotes and chloroplasts (M00157)
